A KEGG organism pathway
Organism: Haloquadratum walsbyi DSM 16790 (Prokaryotes > Archaea > Methanobacteriota > Haloquadratum)
Derived from the reference map by orthology, which does not show that the pathway is active here.

## Reactions
- L-Tyrosine <=> 3-(4-Hydroxyphenyl)pyruvate. L-Tyrosine + 2-Oxoglutarate <=> 3-(4-Hydroxyphenyl)pyruvate + L-Glutamate (R00734, EC 2.6.1.1, 2.6.1.9). Catalysed by aspartate aminotransferase: aspC2 (HQ_1632A), aspC4 (HQ_2629A); histidinol-phosphate aminotransferase: hisC (HQ_3364A).
- Succinate semialdehyde => Succinate. Succinate semialdehyde + NAD+ + H2O <=> Succinate + NADH + H+ (R00713, EC 1.2.1.16). Catalysed by succinate-semialdehyde dehydrogenase / glutarate-semialdehyde dehydrogenase: gabD (HQ_1418A).
- Succinate semialdehyde => Succinate. Succinate semialdehyde + NADP+ + H2O <=> Succinate + NADPH + H+ (R00714, EC 1.2.1.16, 1.2.1.79). Catalysed by succinate-semialdehyde dehydrogenase / glutarate-semialdehyde dehydrogenase: gabD.

The pathway described above: Tyrosine metabolism - Haloquadratum walsbyi DSM 16790
KEGG pathway hwa00350
Class: Metabolism > Amino acid metabolism
